AGORA2 Escherichia coli O104 H4 str 11 04080: NAD metabolism
Organism: Escherichia coli O104 H4 str 11 04080
20 reactions and 27 genes.

- L-aspartate + Water + O2 → Hydrogen peroxide + Ammonium + Oxaloacetate in the cytosol. L-aspartate oxidase (EC 1.4.3.16), encoded by BAE59_RS27030 or WP_001094498.1.
- L-aspartate + Fumarate → proton + Iminoaspartate + Succinate in the cytosol. L-aspartate oxidase (EC 1.4.3.16), no gene assigned.
- Dihydroxyacetone phosphate + Iminoaspartate → 2 Water + hydrogenphosphate + quinolinate(2-) in the cytosol. quinolinate synthase (EC 4.1.99.-), encoded by 1240776.3.3753.peg.
- 2 proton + 5-Phospho-alpha-D-ribose 1-diphosphate + quinolinate(2-) → Carbon dioxide + Nicotinate D-ribonucleotide + Diphosphate in the cytosol. Nicotinate-Nucleotide Diphosphorylase (Carboxylating) (EC 2.4.2.19), encoded by 1240776.3.2706.peg.
- ATP + proton + Nicotinate D-ribonucleotide → Deamino-NAD+ + Diphosphate in the cytosol. Nicotinate-Nucleotide Adenylyltransferase (EC 2.7.7.1, 2.7.7.18), encoded by 1240776.3.3265.peg.
- ATP + Deamino-NAD+ + Ammonium → AMP + proton + Nicotinamide adenine dinucleotide + Diphosphate in the cytosol. NAD synthase (nh3) (EC 6.3.1.5, 6.3.5.1), encoded by 1240776.3.4424.peg.
- ATP + Deamino-NAD+ + L-glutamine + Water → AMP + L-glutamate + proton + Nicotinamide adenine dinucleotide + Diphosphate in the cytosol. NAD Synthase (Glutamine-Hydrolysing) (EC 6.3.5.1), encoded by WP_000970109.1.
- 5,6-Dimethylbenzimidazole + Nicotinate D-ribonucleotide → N1-(5-Phospho-alpha-D-ribosyl)-5,6-dimethylbenzimidazole + proton + Nicotinate in the cytosol. Nicotinate-nucleotide dimethylbenzimidazole phosphoribosyltransferase (EC 2.4.2.21), encoded by BAE59_RS23860 or WP_001193802.1.
- proton + Nicotinate + 5-Phospho-alpha-D-ribose 1-diphosphate → Nicotinate D-ribonucleotide + Diphosphate in the cytosol. NAPRTase (EC 2.4.2.11), encoded by WP_001297200.1 or BAE59_RS19930.
- Water + Nicotinate D-ribonucleotide → Nicotinate D-ribonucleoside + hydrogenphosphate in the cytosol. Nicotinate D-Ribonucleotide Phosphohydrolase (EC 3.1.3.-, 3.1.3.5), encoded by BAE59_RS15440.
- proton + Nicotinate + alpha-D-Ribose 1-phosphate ⇌ Nicotinate D-ribonucleoside + hydrogenphosphate in the cytosol. nucleotide phosphatase (EC 2.4.2.1), encoded by BAE59_RS12800 or (WP_000224877.1 or WP_000084573.1).
- L-aspartate + O2 → Hydrogen peroxide + proton + Iminoaspartate in the cytosol. L-aspartate oxidase (EC 1.4.3.16), encoded by 1240776.3.5396.peg.
- ATP + Nicotinamide adenine dinucleotide → ADP + proton + Nicotinamide adenine dinucleotide phosphate in the cytosol. NAD Kinase (EC 2.7.1.23), encoded by BAE59_RS27240.
- dTTP + Nicotinamide adenine dinucleotide → dTDP + proton + Nicotinamide adenine dinucleotide phosphate in the cytosol. NAD kinase (dTTP) (EC 2.7.1.23), encoded by BAE59_RS27240.
- Water + Nicotinamide adenine dinucleotide phosphate → Nicotinamide adenine dinucleotide + hydrogenphosphate in the cytosol. NADP phosphatase (EC 3.1.3.-, 3.1.3.1, 3.1.3.2), encoded by WP_001299673.1.
- ATP + proton + NMN → Nicotinamide adenine dinucleotide + Diphosphate in the cytosol. nicotinamide-nucleotide adenylyltransferase (EC 2.7.7.1, 2.7.7.18), encoded by BAE59_RS12830 or BAE59_RS16145.
- ADP + proton + NMN → ATP + N-Ribosylnicotinamide in the cytosol. NMN phosphatase (EC 3.1.3.2), encoded by BAE59_RS12830 or BAE59_RS13020.
- hydrogenphosphate + N-Ribosylnicotinamide ⇌ proton + Nicotinamide + alpha-D-Ribose 1-phosphate in the cytosol. Purine-Nucleoside Phosphorylase (EC 2.4.2.-, 2.4.2.1), encoded by BAE59_RS12800 or (WP_000224877.1 or WP_000084573.1).
- Water + Nicotinamide → Nicotinate + Ammonium in the cytosol. nicotinamidase (EC 3.5.1.19), encoded by BAE59_RS22265.
- Nicotinamide adenine dinucleotide + Nicotinamide adenine dinucleotide phosphate - reduced ⇌ Nicotinamide adenine dinucleotide - reduced + Nicotinamide adenine dinucleotide phosphate in the cytosol. NAD(P) transhydrogenase (B-specific) (EC 1.6.1.1), encoded by (WP_001120810.1 or BAE59_RS10235) or BAE59_RS17830 or (WP_000014036.1 or BAE59_RS17825).